A KEGG organism pathway
Organism: Brevibacillus brevis (Prokaryotes > Bacteria > Bacilli > Brevibacillus) (part 2 of 2)
The steps and any description are KEGG's general ones. This genome's genes are matched to them by orthology.

[Further reactions]
- 3-Oxopropanoate <=> Acetyl-CoA. 3-Oxopropanoate + CoA + NADP+ <=> Acetyl-CoA + CO2 + NADPH + H+ (R00706, EC 1.2.1.18). Catalysed by malonate-semialdehyde dehydrogenase (acetylating) / methylmalonate-semialdehyde dehydrogenase: mmsA.
- D-Fructose 6-phosphate <=> D-Fructose 1,6-bisphosphate. ATP + D-Fructose 6-phosphate <=> ADP + D-Fructose 1,6-bisphosphate (R00756, EC 2.7.1.11). Catalysed by 6-phosphofructokinase 1: pfk (BBR47_13830).
- Oxaloacetate <=> Phosphoenolpyruvate. ATP + Oxaloacetate <=> ADP + Phosphoenolpyruvate + CO2 (R00341, EC 4.1.1.49). Catalysed by phosphoenolpyruvate carboxykinase (ATP): ppcK (BBR47_48590).
- Nitrite <=> Nitrate. Nitrite + Acceptor + H2O <=> Nitrate + Reduced acceptor (R00798, EC 1.7.99.-). Catalysed by assimilatory nitrate reductase catalytic subunit: BBR47_47200.
- Thiosulfate <=> Tetrathionate. 2 Thiosulfate + 2 Ferricytochrome c <=> Tetrathionate + 2 Ferrocytochrome c (R00029, EC 1.8.2.2). Catalysed by thiosulfate dehydrogenase: BBR47_48160.
- Acetaldehyde <=> Acetate. Acetaldehyde + NADP+ + H2O <=> Acetate + NADPH + H+ (R00711, EC 1.2.1.-). Catalysed by aldehyde dehydrogenase: BBR47_56550.
- Glycolate <=> Glyoxylate. Glycolate + Oxygen <=> Glyoxylate + Hydrogen peroxide (R00475, EC 1.1.3.15). Catalysed by glycolate dehydrogenase FAD-linked subunit: ysfC (BBR47_15190); glycolate dehydrogenase iron-sulfur subunit: BBR47_15200.
- Glycolate <=> Glyoxylate. Glycolate + Acceptor <=> Glyoxylate + Reduced acceptor (R00476, EC 1.1.99.14). Catalysed by glycolate dehydrogenase FAD-linked subunit: ysfC; glycolate dehydrogenase iron-sulfur subunit: BBR47_15200.
- Glycolate <=> Glyoxylate. Glycolate + NAD+ <=> Glyoxylate + NADH + H+ (R00717, EC 1.1.1.26). Catalysed by glyoxylate reductase: tkrA.
- Succinate <=> Succinyl-CoA. Succinyl-CoA + Acetate <=> Acetyl-CoA + Succinate (R10343, EC 2.8.3.18). Catalysed by succinyl-CoA:acetate CoA-transferase: BBR47_03620.
- Fumarate + Acetoacetate <=> 4-Fumarylacetoacetate. Acetoacetate + Fumarate <=> 4-Fumarylacetoacetate + H2O (R01364, EC 3.7.1.2). Catalysed by fumarylacetoacetate (FAA) hydrolase: BBR47_40870.
- (S)-Malate <=> Glyoxylate. (S)-Malate + CoA <=> Acetyl-CoA + H2O + Glyoxylate (R00472, EC 2.3.3.9). Catalysed by malate synthase: aceB (BBR47_00190).
- Pyruvate <=> Phosphoenolpyruvate. ATP + Pyruvate <=> ADP + Phosphoenolpyruvate (R00200, EC 2.7.1.40). Catalysed by pyruvate kinase: pyk (BBR47_13840).
- Phosphonoacetaldehyde <=> Acetaldehyde. Phosphonoacetaldehyde + H2O <=> Acetaldehyde + Orthophosphate (R00747, EC 3.11.1.1). Catalysed by phosphonoacetaldehyde hydrolase: phnX (BBR47_44980).
- Pyruvate <=> Acetyl-CoA. Pyruvate + CoA + NAD+ <=> Acetyl-CoA + CO2 + NADH + H+ (R00209, EC 1.2.1.104). Catalysed by pyruvate dehydrogenase E1 component subunit alpha: pdhA (BBR47_32980); pyruvate dehydrogenase E1 component subunit beta: pdhB (BBR47_32970); dihydrolipoyl dehydrogenase: lpd (BBR47_23680), BBR47_27590, BBR47_30010, pdhD (BBR47_32950), acoL (BBR47_51550); pyruvate dehydrogenase E2 component (dihydrolipoyllysine-residue acetyltransferase): pdhC (BBR47_32960), acoC (BBR47_51560).
- Succinate semialdehyde <=> Succinate. Succinate semialdehyde + NAD+ + H2O <=> Succinate + NADH + H+ (R00713, EC 1.2.1.16). Catalysed by succinate-semialdehyde dehydrogenase / glutarate-semialdehyde dehydrogenase: gabD.
- Succinate semialdehyde <=> Succinate. Succinate semialdehyde + NADP+ + H2O <=> Succinate + NADPH + H+ (R00714, EC 1.2.1.16, 1.2.1.79). Catalysed by succinate-semialdehyde dehydrogenase / glutarate-semialdehyde dehydrogenase: gabD.
- (S)-3-Hydroxybutanoyl-CoA <=> Acetoacetyl-CoA. (S)-3-Hydroxybutanoyl-CoA + NADP+ <=> Acetoacetyl-CoA + NADPH + H+ (R01976, EC 1.1.1.157). Catalysed by 3-hydroxybutyryl-CoA dehydrogenase: BBR47_11730, BBR47_49990, paaH, mmgB.
- L-Glutamate <=> L-Glutamine. 2 L-Glutamate + NADP+ <=> L-Glutamine + 2-Oxoglutarate + NADPH + H+ (R00114, EC 1.4.1.13). Catalysed by glutamate synthase (NADPH) large chain: gltA.
- L-Glutamate <=> 2-Oxoglutarate. L-Glutamate + NAD+ + H2O <=> 2-Oxoglutarate + Ammonia + NADH + H+ (R00243, EC 1.4.1.2). Catalysed by glutamate dehydrogenase: gdhA (BBR47_08520), gdhA (BBR47_24340).
- 2-Oxoglutarate <=> Succinyl-CoA. 2-Oxoglutarate + CoA + NAD+ <=> Succinyl-CoA + CO2 + NADH + H+ (R08549, EC 1.2.1.105). Catalysed by dihydrolipoyl dehydrogenase: lpd, BBR47_27590, BBR47_30010, pdhD, acoL.
- 4-Aminobutanoate <=> Succinate semialdehyde. 4-Aminobutanoate + 2-Oxoglutarate <=> Succinate semialdehyde + L-Glutamate (R01648, EC 2.6.1.19). Catalysed by 4-aminobutyrate aminotransferase / (S)-3-amino-2-methylpropionate transaminase / 5-aminovalerate transaminase: gabT.
- L-Glutamyl-tRNA(Glu) <=> (S)-4-Amino-5-oxopentanoate. L-Glutamyl-tRNA(Glu) + NADPH + H+ <=> (S)-4-Amino-5-oxopentanoate + tRNA(Glu) + NADP+ (R04109, EC 1.2.1.70). Catalysed by glutamyl-tRNA reductase: hemA (BBR47_18010).
- (S)-4-Amino-5-oxopentanoate <=> 5-Aminolevulinate. 5-Aminolevulinate <=> (S)-4-Amino-5-oxopentanoate (R02272, EC 5.4.3.8). Catalysed by glutamate-1-semialdehyde 2,1-aminomutase: gsaB (BBR47_10510), hemL (BBR47_18060).
- 5-Aminolevulinate <=> Porphobilinogen. 2 5-Aminolevulinate <=> Porphobilinogen + 2 H2O (R00036, EC 4.2.1.24). Catalysed by porphobilinogen synthase: hemB (BBR47_18050).
- Porphobilinogen <=> Hydroxymethylbilane. 4 Porphobilinogen + H2O <=> Hydroxymethylbilane + 4 Ammonia (R00084, EC 2.5.1.61). Catalysed by hydroxymethylbilane synthase: hemC (BBR47_18030).
- Hydroxymethylbilane <=> Uroporphyrinogen III. Hydroxymethylbilane <=> Uroporphyrinogen III + H2O (R03165, EC 4.2.1.75). Catalysed by uroporphyrinogen-III synthase: hemD (BBR47_18040); uroporphyrinogen III methyltransferase / synthase: BBR47_42680.
- Uroporphyrinogen III <=> Precorrin 2. 2 S-Adenosyl-L-methionine + Uroporphyrinogen III <=> 2 S-Adenosyl-L-homocysteine + Precorrin 2 (R03194, EC 2.1.1.107). Catalysed by uroporphyrin-III C-methyltransferase: BBR47_12570; uroporphyrinogen III methyltransferase / synthase: BBR47_42680.
- Isocitrate <=> Glyoxylate. Isocitrate <=> Succinate + Glyoxylate (R00479, EC 4.1.3.1). Catalysed by isocitrate/methylisocitrate lyase: aceA.
- 3-Phospho-D-glycerate <=> 3-Phosphonooxypyruvate. 3-Phospho-D-glycerate + NAD+ <=> 3-Phosphonooxypyruvate + NADH + H+ (R01513, EC 1.1.1.95). Catalysed by D-3-phosphoglycerate dehydrogenase / 2-oxoglutarate reductase: serA (BBR47_24220).
- Glycerone phosphate <=> Methylglyoxal. Glycerone phosphate <=> Methylglyoxal + Orthophosphate (R01016, EC 4.2.3.3). Catalysed by methylglyoxal synthase: mgsA (BBR47_24970).
- D-Ribose 5-phosphate <=> 5-Phospho-alpha-D-ribose 1-diphosphate. ATP + D-Ribose 5-phosphate <=> AMP + 5-Phospho-alpha-D-ribose 1-diphosphate (R01049, EC 2.7.6.1). Catalysed by ribose-phosphate pyrophosphokinase: prs (BBR47_00990).
- D-Lysine <=> 6-Amino-2-oxohexanoate. D-Lysine + 2-Oxo acid <=> 6-Amino-2-oxohexanoate + D-Amino acid (R02851, EC 2.6.1.21). Catalysed by D-alanine transaminase: dat (BBR47_23020).
- L-Serine <=> O-Acetyl-L-serine. L-Serine + Acetyl-CoA <=> O-Acetyl-L-serine + CoA (R00586, EC 2.3.1.30). Catalysed by serine O-acetyltransferase: cysE (BBR47_01970).
- Hydrogen sulfide + O-Acetyl-L-serine <=> Acetate + L-Cysteine. O-Acetyl-L-serine + Hydrogen sulfide <=> L-Cysteine + Acetate (R00897, EC 2.5.1.47). Catalysed by cysteine synthase: cysK (BBR47_01700), ytkP (BBR47_17210).
- L-Serine <=> 5,10-Methylenetetrahydromethanopterin. L-Serine + 5,6,7,8-Tetrahydromethanopterin <=> 5,10-Methylenetetrahydromethanopterin + Glycine + H2O (R09099, EC 2.1.2.1). Catalysed by glycine hydroxymethyltransferase: BBR47_27450, glyA.
- 2-Phospho-D-glycerate <=> 3-Phospho-D-glycerate (R01518, EC 5.4.2.11, 5.4.2.12). Catalysed by 2,3-bisphosphoglycerate-dependent phosphoglycerate mutase: BBR47_51260, BBR47_52940; 2,3-bisphosphoglycerate-independent phosphoglycerate mutase: gpmI (BBR47_52360).
- alpha-D-Glucose 6-phosphate <=> beta-D-Fructose 6-phosphate (R02740, EC 5.3.1.9). Catalysed by glucose-6-phosphate isomerase: pgi; glucose/mannose-6-phosphate isomerase: pgi.
- Homogentisate <=> 4-Maleylacetoacetate. Homogentisate + Oxygen <=> 4-Maleylacetoacetate (R02519, EC 1.13.11.5). Catalysed by homogentisate 1,2-dioxygenase: BBR47_40860.
- 3-Fumarylpyruvate <=> Fumarate + Pyruvate. 3-Fumarylpyruvate + H2O <=> Fumarate + Pyruvate (R01085, EC 3.7.1.20). Catalysed by fumarylpyruvate hydrolase: BBR47_25780.
- 4-Hydroxybenzoate <=> Phenol. 4-Hydroxybenzoate <=> Phenol + CO2 (R01238, EC 4.1.1.61). Catalysed by flavin prenyltransferase: BBR47_24650.
- S-(Hydroxymethyl)glutathione <=> S-Formylglutathione. S-(Hydroxymethyl)glutathione + NAD+ <=> S-Formylglutathione + NADH + H+ (R06983, EC 1.1.1.284). Catalysed by S-(hydroxymethyl)glutathione dehydrogenase / alcohol dehydrogenase: adhB (BBR47_08010).
- Methylamine <=> N-Methyl-L-glutamate. Methylamine + L-Glutamate <=> Ammonia + N-Methyl-L-glutamate (R01586, EC 2.1.1.21). Catalysed by methylamine---glutamate N-methyltransferase subunit C: BBR47_29840, BBR47_30840.
- D-Gluconic acid <=> 6-Phospho-D-gluconate. ATP + D-Gluconic acid <=> ADP + 6-Phospho-D-gluconate (R01737, EC 2.7.1.12). Catalysed by gluconokinase: gntK (BBR47_27310).
- D-Gluconic acid <=> 2-Keto-D-gluconic acid. D-Gluconic acid + FAD <=> 2-Keto-D-gluconic acid + FADH2 (R01741, EC 1.1.99.3). Catalysed by gluconate 2-dehydrogenase alpha chain: BBR47_55430; gluconate 2-dehydrogenase gamma chain: BBR47_55440.
- L-Aspartate 4-semialdehyde <=> (2S,4S)-4-Hydroxy-2,3,4,5-tetrahydrodipicolinate. L-Aspartate 4-semialdehyde + Pyruvate <=> (2S,4S)-4-Hydroxy-2,3,4,5-tetrahydrodipicolinate + H2O (R10147, EC 4.3.3.7). Catalysed by 4-hydroxy-tetrahydrodipicolinate synthase: dapA (BBR47_34170).
- 3-Hydroxypimeloyl-CoA <=> 3-Oxopimeloyl-CoA. 3-Hydroxypimeloyl-CoA + NAD+ <=> 3-Oxopimeloyl-CoA + NADH + H+ (R05305, EC 1.1.1.35). Catalysed by 3-hydroxyacyl-CoA dehydrogenase: fadN.
- 3-Oxopimeloyl-CoA <=> Glutaryl-CoA. 3-Oxopimeloyl-CoA + CoA <=> Glutaryl-CoA + Acetyl-CoA (R05586, EC 2.3.1.16). Catalysed by acetyl-CoA acyltransferase: fadA.
- Ammonia <=> L-Glutamine. ATP + L-Glutamate + Ammonia <=> ADP + Orthophosphate + L-Glutamine (R00253, EC 6.3.1.2). Catalysed by glutamine synthetase: glnA (BBR47_33530), BBR47_49250.
- Acrylic acid <=> Acrylamide. Acrylic acid + Ammonia <=> Acrylamide + H2O (R05551, EC 3.5.1.4). Catalysed by amidase: BBR47_25460, BBR47_50670, BBR47_52900.
- 3'-Phosphoadenylyl sulfate <=> Adenylyl sulfate. 3'-Phosphoadenylyl sulfate + H2O <=> Adenylyl sulfate + Orthophosphate (R00508, EC 3.1.3.7). Catalysed by bifunctional oligoribonuclease and PAP phosphatase NrnA: ytqI (BBR47_34300).
- O-Succinyl-L-homoserine + Hydrogen sulfide <=> L-Homocysteine + Succinate (R01288, EC 2.5.1.48). Catalysed by cystathionine gamma-synthase: BBR47_30180, metI (BBR47_38780).
- Hydrogen sulfide <=> Polysulfide. n Hydrogen sulfide + n Quinone <=> Polysulfide + n Hydroquinone (R10152, EC 1.8.5.4). Catalysed by sulfide:quinone oxidoreductase: BBR47_28310.
- Thiosulfate <=> Sulfite. Thiosulfate + Cyanide ion <=> Sulfite + Thiocyanate (R01931, EC 2.8.1.1). Catalysed by thiosulfate/3-mercaptopyruvate sulfurtransferase: BBR47_22200.
- Carbamoyl phosphate <=> Ammonia + CO2. ATP + Ammonia + HCO3- <=> ADP + Carbamoyl phosphate + H2O (R00150, EC 2.7.2.2). Catalysed by carbamate kinase: BBR47_45090.
- UDP-glucose <=> UDP-glucuronate. UDP-glucose + H2O + 2 NAD+ <=> UDP-glucuronate + 2 NADH + 2 H+ (R00286, EC 1.1.1.22). Catalysed by UDPglucose 6-dehydrogenase: ywqF (BBR47_25230).
- Ethanol <=> Acetaldehyde. Ethanol + NAD+ <=> Acetaldehyde + NADH + H+ (R00754, EC 1.1.1.1). Catalysed by S-(hydroxymethyl)glutathione dehydrogenase / alcohol dehydrogenase: adhB; alcohol dehydrogenase, propanol-preferring: BBR47_46510.
- D-Fructose 1-phosphate <=> Glycerone phosphate. D-Fructose 1-phosphate <=> Glycerone phosphate + D-Glyceraldehyde (R02568, EC 4.1.2.13). Catalysed by fructose-bisphosphate aldolase, class II: fba.
- beta-D-Glucose <=> beta-D-Glucose 6-phosphate. ATP + beta-D-Glucose <=> ADP + beta-D-Glucose 6-phosphate (R01600, EC 2.7.1.2). Catalysed by glucokinase: glcK (BBR47_07070), BBR47_17180, BBR47_58090.
- alpha-D-Glucose <=> alpha-D-Glucose 6-phosphate. ATP + alpha-D-Glucose <=> ADP + alpha-D-Glucose 6-phosphate (R01786, EC 2.7.1.2). Catalysed by glucokinase: glcK, BBR47_17180, BBR47_58090.
- D-Glucose 1-phosphate <=> alpha-D-Glucose 6-phosphate (R00959, EC 5.4.2.2). Catalysed by phosphoglucomutase: pgcA (BBR47_17570).
- Butanal <=> Butanoyl-CoA. Butanal + CoA + NAD+ <=> Butanoyl-CoA + NADH + H+ (R01172, EC 1.2.1.10). Catalysed by acetaldehyde dehydrogenase (acetylating): BBR47_56250; acetaldehyde dehydrogenase: BBR47_29770.
- Butanoyl-CoA <=> Crotonoyl-CoA. Butanoyl-CoA + FAD <=> FADH2 + Crotonoyl-CoA (R01175, EC 1.3.8.1). Catalysed by butyryl-CoA dehydrogenase: acdA (BBR47_54960).
- L-Homoserine <=> O-Phospho-L-homoserine. ATP + L-Homoserine <=> ADP + O-Phospho-L-homoserine (R01771, EC 2.7.1.39). Catalysed by homoserine kinase: thrB (BBR47_18560); homoserine kinase type II: BBR47_31860.
- O-Phospho-L-homoserine <=> L-Threonine. O-Phospho-L-homoserine + H2O <=> L-Threonine + Orthophosphate (R01466, EC 4.2.3.1). Catalysed by threonine synthase: thrC (BBR47_18550).
- L-Threonine <=> Glycine. L-Threonine <=> Glycine + Acetaldehyde (R00751, EC 4.1.2.48). Catalysed by threonine aldolase: BBR47_33020, BBR47_51890.
- L-Homoserine <=> L-Aspartate 4-semialdehyde. L-Homoserine + NAD+ <=> L-Aspartate 4-semialdehyde + NADH + H+ (R01773, EC 1.1.1.3). Catalysed by homoserine dehydrogenase: hom (BBR47_18540), BBR47_30190, BBR47_30780, BBR47_37550.
- L-Homoserine <=> L-Aspartate 4-semialdehyde. L-Homoserine + NADP+ <=> L-Aspartate 4-semialdehyde + NADPH + H+ (R01775, EC 1.1.1.3). Catalysed by homoserine dehydrogenase: hom, BBR47_30190, BBR47_30780, BBR47_37550.
- L-Homoserine <=> O-Succinyl-L-homoserine. Succinyl-CoA + L-Homoserine <=> CoA + O-Succinyl-L-homoserine (R01777, EC 2.3.1.46). Catalysed by homoserine O-acetyltransferase/O-succinyltransferase: metX (BBR47_03140); homoserine O-succinyltransferase/O-acetyltransferase: metA (BBR47_08530).
- 4-Hydroxyphenylacetate <=> 3,4-Dihydroxyphenylacetate. 4-Hydroxyphenylacetate + Oxygen + NADH + H+ <=> 3,4-Dihydroxyphenylacetate + NAD+ + H2O (R02698, EC 1.14.14.9). Catalysed by anthranilate 3-monooxygenase (FAD) / 4-hydroxyphenylacetate 3-monooxygenase: BBR47_29710.
- N-Succinyl-LL-2,6-diaminoheptanedioate <=> LL-2,6-Diaminoheptanedioate. N-Succinyl-LL-2,6-diaminoheptanedioate + H2O <=> Succinate + LL-2,6-Diaminoheptanedioate (R02734, EC 3.5.1.18). Catalysed by succinyl-diaminopimelate desuccinylase: BBR47_17630, BBR47_25710, ytjP (BBR47_43670).
- LL-2,6-Diaminoheptanedioate <=> meso-2,6-Diaminoheptanedioate (R02735, EC 5.1.1.7). Catalysed by diaminopimelate epimerase: BBR47_28630, dapF (BBR47_41170).
- meso-2,6-Diaminoheptanedioate <=> L-Lysine. meso-2,6-Diaminoheptanedioate <=> L-Lysine + CO2 (R00451, EC 4.1.1.20). Catalysed by diaminopimelate decarboxylase: lysA (BBR47_24040), BBR47_42450.
- 4-Hydroxy-3-methoxy-benzaldehyde <=> Vanillate. 4-Hydroxy-3-methoxy-benzaldehyde + NAD+ + H2O <=> Vanillate + NADH + H+ (R05699, EC 1.2.1.67). Catalysed by vanillin dehydrogenase: yfmT (BBR47_43520).
- D-Fructose <=> D-Fructose 1-phosphate. Protein N(pi)-phospho-L-histidine + D-Fructose <=> Protein histidine + D-Fructose 1-phosphate (R03232, EC 2.7.1.202). Catalysed by fructose PTS system EIIBC or EIIC component: BBR47_58400.
- 2-Carboxy-2,5-dihydro-5-oxofuran-2-acetate <=> 2-Oxo-2,3-dihydrofuran-5-acetate. 2-Carboxy-2,5-dihydro-5-oxofuran-2-acetate <=> 2-Oxo-2,3-dihydrofuran-5-acetate + CO2 (R03470, EC 4.1.1.44). Catalysed by 4-carboxymuconolactone decarboxylase: BBR47_13230, BBR47_46350, BBR47_58870.
- D-Allose 6-phosphate <=> D-Allulose 6-phosphate (R09030, EC 5.3.1.6). Catalysed by ribose 5-phosphate isomerase B: rpiB.
- 3-Hydroxy-3-(4-methylpent-3-en-1-yl)glutaryl-CoA <=> 7-Methyl-3-oxo-6-octenoyl-CoA. 3-Hydroxy-3-(4-methylpent-3-en-1-yl)glutaryl-CoA <=> 7-Methyl-3-oxo-6-octenoyl-CoA + Acetate (R08090, EC 4.1.3.4). Catalysed by hydroxymethylglutaryl-CoA lyase: yngG (BBR47_38570).
- 7-Methyl-3-oxo-6-octenoyl-CoA <=> 5-Methylhex-4-enoyl-CoA + Acetyl-CoA. 7-Methyl-3-oxo-6-octenoyl-CoA + CoA <=> 5-Methylhex-4-enoyl-CoA + Acetyl-CoA (R08091, EC 2.3.1.16). Catalysed by acetyl-CoA acyltransferase: fadA.
- (2E)-5-Methylhexa-2,4-dienoyl-CoA <=> 3-Hydroxy-5-methylhex-4-enoyl-CoA. (2E)-5-Methylhexa-2,4-dienoyl-CoA + H2O <=> 3-Hydroxy-5-methylhex-4-enoyl-CoA (R08093, EC 4.2.1.17). Catalysed by enoyl-CoA hydratase: paaF.
- 5-Methyl-3-oxo-4-hexenoyl-CoA <=> 3-Methylcrotonyl-CoA. 5-Methyl-3-oxo-4-hexenoyl-CoA + CoA <=> 3-Methylcrotonyl-CoA + Acetyl-CoA (R08095, EC 2.3.1.16). Catalysed by acetyl-CoA acyltransferase: fadA.
- 2-Aminoethylphosphonate <=> Phosphonoacetaldehyde. 2-Aminoethylphosphonate + Pyruvate <=> Phosphonoacetaldehyde + L-Alanine (R04152, EC 2.6.1.37). Catalysed by 2-aminoethylphosphonate-pyruvate transaminase: phnW (BBR47_44970).
- 2,3,4,5-Tetrahydrodipicolinate <=> (2S,4S)-4-Hydroxy-2,3,4,5-tetrahydrodipicolinate. 2,3,4,5-Tetrahydrodipicolinate + NAD+ + H2O <=> (2S,4S)-4-Hydroxy-2,3,4,5-tetrahydrodipicolinate + NADH + H+ (R04198, EC 1.17.1.8). Catalysed by 4-hydroxy-tetrahydrodipicolinate reductase: dapB (BBR47_24960).
- 2,3,4,5-Tetrahydrodipicolinate <=> (2S,4S)-4-Hydroxy-2,3,4,5-tetrahydrodipicolinate. 2,3,4,5-Tetrahydrodipicolinate + NADP+ + H2O <=> (2S,4S)-4-Hydroxy-2,3,4,5-tetrahydrodipicolinate + NADPH + H+ (R04199, EC 1.17.1.8). Catalysed by 4-hydroxy-tetrahydrodipicolinate reductase: dapB.
- N-Succinyl-LL-2,6-diaminoheptanedioate <=> N-Succinyl-2-L-amino-6-oxoheptanedioate. N-Succinyl-LL-2,6-diaminoheptanedioate + 2-Oxoglutarate <=> N-Succinyl-2-L-amino-6-oxoheptanedioate + L-Glutamate (R04475, EC 2.6.1.17). Catalysed by acetylornithine/N-succinyldiaminopimelate aminotransferase: dapC (BBR47_39100), argD (BBR47_53010).
- Chloroacetic acid <=> Glycolate. Chloroacetic acid + H2O <=> Glycolate + Hydrochloric acid (R05287, EC 3.8.1.2). Catalysed by 2-haloacid dehalogenase: BBR47_31740.
- trans-3-Chloro-2-propene-1-ol <=> trans-3-Chloroallyl aldehyde. trans-3-Chloro-2-propene-1-ol + NAD+ <=> trans-3-Chloroallyl aldehyde + NADH + H+ (R05233, EC 1.1.1.1). Catalysed by S-(hydroxymethyl)glutathione dehydrogenase / alcohol dehydrogenase: adhB; alcohol dehydrogenase, propanol-preferring: BBR47_46510.
- cis-3-Chloro-2-propene-1-ol <=> cis-3-Chloroallyl aldehyde. cis-3-Chloro-2-propene-1-ol + NAD+ <=> cis-3-Chloroallyl aldehyde + NADH + H+ (R05234, EC 1.1.1.1). Catalysed by S-(hydroxymethyl)glutathione dehydrogenase / alcohol dehydrogenase: adhB; alcohol dehydrogenase, propanol-preferring: BBR47_46510.
- Benzoylacetyl-CoA <=> Benzoyl-CoA. Benzoylacetyl-CoA + CoA <=> Benzoyl-CoA + Acetyl-CoA (R05506, EC 2.3.1.16). Catalysed by acetyl-CoA acyltransferase: fadA.
- Ferulate <=> Feruloyl-CoA. Ferulate + CoA + ATP <=> Feruloyl-CoA + Products of ATP breakdown (R05744, EC 6.2.1.34). Catalysed by trans-feruloyl-CoA synthase: BBR47_25810.
- 1-Hydroxymethylnaphthalene <=> 1-Naphthaldehyde. 1-Hydroxymethylnaphthalene + NAD+ <=> 1-Naphthaldehyde + NADH + H+ (R06917, EC 1.1.1.1). Catalysed by S-(hydroxymethyl)glutathione dehydrogenase / alcohol dehydrogenase: adhB; alcohol dehydrogenase, propanol-preferring: BBR47_46510.
- (2-Naphthyl)methanol <=> 2-Naphthaldehyde. (2-Naphthyl)methanol + NAD+ <=> 2-Naphthaldehyde + NADH + H+ (R06927, EC 1.1.1.1). Catalysed by S-(hydroxymethyl)glutathione dehydrogenase / alcohol dehydrogenase: adhB; alcohol dehydrogenase, propanol-preferring: BBR47_46510.
- 2-Phenylacetamide <=> Phenylacetic acid. 2-Phenylacetamide + H2O <=> Phenylacetic acid + Ammonia (R02540, EC 3.5.1.4). Catalysed by amidase: BBR47_25460, BBR47_50670, BBR47_52900.
- Phenylacetonitrile <=> Phenylacetic acid. Phenylacetonitrile + 2 H2O <=> Phenylacetic acid + Ammonia (R07855, EC 3.5.5.1). Catalysed by nitrilase: BBR47_51710.
- 3-Hydroxy-5-oxohexanoate <=> 3-Hydroxy-5-oxohexanoyl-CoA. 3-Hydroxy-5-oxohexanoate + Acetyl-CoA <=> 3-Hydroxy-5-oxohexanoyl-CoA + Acetate (R07832, EC 2.8.3.8). Catalysed by acetate CoA/acetoacetate CoA-transferase alpha subunit: BBR47_20940, BBR47_21900; acetate CoA/acetoacetate CoA-transferase beta subunit: BBR47_20950, BBR47_21910.
- Benzonitrile <=> Benzoate. Benzonitrile + 2 H2O <=> Benzoate + Ammonia (R05591, EC 3.5.5.1). Catalysed by nitrilase: BBR47_51710.
- Benzamide <=> Benzoate. Benzamide + H2O <=> Benzoate + Ammonia (R05590, EC 3.5.1.4). Catalysed by amidase: BBR47_25460, BBR47_50670, BBR47_52900.
- L-Fucose <=> L-Fucono-1,5-lactone. L-Fucose + NAD+ <=> L-Fucono-1,5-lactone + NADH + H+ (R08926, EC 1.1.1.122). Catalysed by D-threo-aldose 1-dehydrogenase: BBR47_31610.
- scyllo-Inositol <=> 2,4,6/3,5-Pentahydroxycyclohexanone. scyllo-Inositol + NADP+ <=> 2,4,6/3,5-Pentahydroxycyclohexanone + NADPH + H+ (R09954, EC 1.1.1.-). Catalysed by scyllo-inositol 2-dehydrogenase (NADP+): BBR47_37590.
- D-Glucosaminate-6-phosphate <=> 2-Dehydro-3-deoxy-6-phospho-D-gluconate. D-Glucosaminate-6-phosphate <=> 2-Dehydro-3-deoxy-6-phospho-D-gluconate + Ammonia (R10408, EC 4.3.1.29). Catalysed by D-glucosaminate-6-phosphate ammonia-lyase: BBR47_31640.
- Oxamate <=> Ammonia + Oxalate. Oxamate + H2O <=> Oxalate + Ammonia (R11617, EC 3.5.1.126). Catalysed by oxamate amidohydrolase: ywrD (BBR47_55520).
- 3,24-Dioxocholest-4-en-26-oyl-CoA <=> 3-Oxochol-4-en-24-oyl-CoA. 3,24-Dioxocholest-4-en-26-oyl-CoA + CoA <=> 3-Oxochol-4-en-24-oyl-CoA + Propanoyl-CoA (R13467, EC 2.3.1.16). Catalysed by acetyl-CoA acyltransferase: fadA.
- 3,22-Dioxochol-4-en-24-oyl-CoA <=> 3-Oxopregnene-20-carboxyl-CoA. 3,22-Dioxochol-4-en-24-oyl-CoA + CoA <=> 3-Oxopregnene-20-carboxyl-CoA + Acetyl-CoA (R13471, EC 2.3.1.16). Catalysed by acetyl-CoA acyltransferase: fadA.
- 3-[(3aS,4S,5R,7aS)-5-Hydroxy-7a-methyl-1-oxooctahydro-1H-inden-4-yl]-3-oxopropanoyl-CoA <=> (3aS,4S,5R,7aS)-5-Hydroxy-7a-methyl-1-oxooctahydro-1H-indene-4-carboxyl-CoA + Acetyl-CoA. 3-[(3aS,4S,5R,7aS)-5-Hydroxy-7a-methyl-1-oxooctahydro-1H-inden-4-yl]-3-oxopropanoyl-CoA + CoA <=> (3aS,4S,5R,7aS)-5-Hydroxy-7a-methyl-1-oxooctahydro-1H-indene-4-carboxyl-CoA + Acetyl-CoA (R13479, EC 2.3.1.16). Catalysed by acetyl-CoA acyltransferase: fadA.
- 9-Carboxy-6-methyl-3,7-dioxononanoyl-CoA <=> 7-Carboxy-4-methyl-5-oxoheptanoyl-CoA. 9-Carboxy-6-methyl-3,7-dioxononanoyl-CoA + CoA <=> 7-Carboxy-4-methyl-5-oxoheptanoyl-CoA + Acetyl-CoA (R13483, EC 2.3.1.16). Catalysed by acetyl-CoA acyltransferase: fadA.

[Other genes on the map]
- BBR47_24550: conserved hypothetical protein [K04755]

The pathway described above: Microbial metabolism in diverse environments - Brevibacillus brevis
KEGG pathway bbe01120

[Modules complete in this genome]
- Pentose phosphate pathway, non-oxidative phase, fructose-6P => ribose-5P (M00007)
- Assimilatory sulfate reduction, sulfate => H2S (M00176)
- Phosphate acetyltransferase-acetate kinase pathway, acetyl-CoA => acetate (M00579)

[Related pathways]
- Glycolysis / Gluconeogenesis; Citrate cycle (TCA cycle); Pentose phosphate pathway; Pentose and glucuronate interconversions; Fructose and mannose metabolism; Ascorbate and aldarate metabolism; Purine metabolism; Glycine, serine and threonine metabolism; Lysine biosynthesis; Lysine degradation; Tyrosine metabolism; Phenylalanine metabolism; Benzoate degradation; Phosphonate and phosphinate metabolism; Inositol phosphate metabolism; Pyruvate metabolism; Dioxin degradation; Xylene degradation; Chloroalkane and chloroalkene degradation; Naphthalene degradation; Aminobenzoate degradation; Glyoxylate and dicarboxylate metabolism; Styrene degradation; Methane metabolism; Carbon fixation by Calvin cycle; Other carbon fixation pathways; Vitamin B6 metabolism; Nicotinate and nicotinamide metabolism; Pinene, camphor and geraniol degradation; Nitrogen metabolism; Sulfur metabolism; Steroid degradation
